Pantothenate and CoA biosynthesis in Bacillus paralicheniformis
Subsystem of 1648923.37 (emmamglass/ProbioticsAndWomensHealth), a genome-scale metabolic model of Bacillus paralicheniformis. It holds 15 reactions and 18 genes.
The model file names no subsystems; reactions are grouped by the subsystem or pathway that their identifiers have in BiGG, VMH, KEGG or MetaCyc, so a group may be only a fragment of its pathway.
Gene identifiers with a prefix, such as bli:BL00853, appear to be sequence matches in KEGG and can belong to other species.

- Pantetheine + ATP <-> Phosphopantetheine + ADP + H+ in the cytosol. ATP:pantothenate 4'-phosphotransferase (EC 2.7.1.33, 2.7.1.34), encoded by bli:BL00853 or blh:BaLi_c26170.
- ATP + Phosphopantetheine -> PPi + Dephospho-CoA in the cytosol. Pantetheine-Phosphate Adenylyltransferase (EC 2.7.7.3), encoded by blh:BaLi_c17540.
- Dephospho-CoA + ATP -> ADP + CoA + H+ in the cytosol. Dephospho-Coa Kinase (EC 2.7.1.24), encoded by sacc:EYD13_14415 or blh:BaLi_c31340 or amq:AMETH_2607.
- H2O + Dephospho-CoA <-> AMP + 2 H+ + Phosphopantetheine in the cytosol. Dephospho-CoA nucleotidohydrolase (EC 3.6.1.9), encoded by gan:UMN179_00925.
- PAN + ATP <-> 4-phosphopantothenate + ADP + H+ in the cytosol. ATP:pantothenate 4'-phosphotransferase (EC 2.7.1.33), encoded by bli:BL00853 or blh:BaLi_c26170.
- 4-phosphopantothenate + CTP + L-Cysteine -> PPi + CMP + 2 H+ + (R)-4'-Phosphopantothenoyl-L-cysteine in the cytosol. (R)-4'-Phosphopantothenate:L-Cysteine Ligase (EC 6.3.2.5), encoded by blh:BaLi_c18240 or agw:QT03_C0001G0960.
- N-Pantothenoylcysteine + ATP <-> (R)-4'-Phosphopantothenoyl-L-cysteine + ADP + H+ in the cytosol. ATP:pantothenate 4'-phosphotransferase (EC 2.7.1.33), encoded by bli:BL00853 or blh:BaLi_c26170.
- (R)-4'-Phosphopantothenoyl-L-cysteine + H+ -> CO2 + Phosphopantetheine in the cytosol. N-[(R)-4'-Phosphopantothenoyl]-L-cysteine carboxy-lyase (EC 4.1.1.36), encoded by blh:BaLi_c18240 or agw:QT03_C0001G0960 or stu:STH8232_0694.
- 2 Pyruvate + H+ -> CO2 + ALCTT in the cytosol. Acetolactate Synthase (EC 2.2.1.6), encoded by blh:BaLi_c38610 or blh:BaLi_c30580 or blh:BaLi_c30570.
- ALCTT + NADPH + H+ <-> 2,3-Dihydroxy-isovalerate + NADP in the cytosol. 2,3-Dihydroxy-3-Methylbutanoate:Nadp+ Oxidoreductase (Isomerizing) (EC 1.1.1.86), encoded by blh:BaLi_c30560.
- 2,3-Dihydroxy-isovalerate -> H2O + 3-Methyl-2-oxobutanoate in the cytosol. 2,3-Dihydroxy-3-methylbutanoate hydro-lyase (EC 4.2.1.9), encoded by blh:BaLi_c24120.
- 3-Methyl-2-oxobutanoate + H2O + 5-10-Methylenetetrahydrofolate <-> Tetrahydrofolate + 2-Dehydropantoate in the cytosol. 3-CH3-2-OXOBUTANOATE-OH-CH3-XFER-RXN (EC 2.1.2.11), encoded by blh:BaLi_c24660.
- Pantoate + NADP <-> 2-Dehydropantoate + NADPH + H+ in the cytosol. (R)-Pantoate:NADP+ 2-oxidoreductase (EC 1.1.1.169), encoded by blh:BaLi_c17620.
- apo-ACP + CoA <-> Adenosine 3-5-bisphosphate + ACP in the cytosol. CoA:apo-[acyl-carrier-protein] pantetheinephosphotransferase (EC 2.7.8.-, 2.7.8.7), encoded by blh:BaLi_c04210.
- H2O + PAN <-> beta-Alanine + Pantoate in the cytosol. Pantothenate amidohydrolase (EC 3.5.1.22), no gene assigned.

Genes: sacc:EYD13_14415, blh:BaLi_c31340, amq:AMETH_2607, blh:BaLi_c17620, blh:BaLi_c30560, blh:BaLi_c24660, bli:BL00853, blh:BaLi_c26170, blh:BaLi_c18240, agw:QT03_C0001G0960, stu:STH8232_0694, blh:BaLi_c24120, blh:BaLi_c38610, blh:BaLi_c30580, blh:BaLi_c30570, blh:BaLi_c17540, blh:BaLi_c04210, gan:UMN179_00925